Alanine and Aspartate Metabolism in Homo sapiens
Subsystem of enterocyte_VMH_v3 (Anna-cell/mimeco), a genome-scale metabolic model of Homo sapiens. It holds 4 reactions and 5 genes.
The model file names no subsystems; reactions are grouped by the subsystem or pathway that their identifiers have in BiGG, VMH, KEGG or MetaCyc, so a group may be only a fragment of its pathway.

1. L-alanine transaminase, EC 2.6.1.2
   2-Oxoglutarate + L-alanine ⇌ L-glutamate(1-) + pyruvate  (cytosol)
   Genes: GPT or GPT2

2. aspartate transaminase, EC 2.6.1.1
   2-Oxoglutarate + L-aspartate(1-) ⇌ L-glutamate(1-) + Oxaloacetate  (cytosol)
   Genes: GOT1

3. aspartate transaminase, EC 2.6.1.1
   2-Oxoglutarate + L-aspartate(1-) ⇌ L-glutamate(1-) + Oxaloacetate  (mitochondrion)
   Genes: GOT2

4. D-aspartate oxidase, peroxisomal, EC 1.4.3.1, 1.4.3.15
   D-aspartate(1-) + O2 + H2O → Hydrogen peroxide + Ammonium + Oxaloacetate  (peroxisome)
   Genes: DDO or DDO

Genes: GPT, GPT2, GOT1, GOT2, DDO